Pyrimidine catabolism in Streptococcus mitis SK579
Subsystem of AGORA2 Streptococcus mitis SK579, a genome-scale metabolic model of Streptococcus mitis SK579, version 2.01. It holds 10 reactions and 15 genes.

1. ATP:2-deoxy-5-hydroxymethylcytidine-5-diphosphate phosphotransferase
   2-Deoxy-5-hydroxymethylcytidine-5-diphosphate + ATP <-> 2-Deoxy-5-hydroxymethylcytidine-5-triphosphate + ADP  (cytosol)
   Genes: WP_000438294.1

2. dCMP deaminase irreversible
   dCMP + H2O + H+ -> dUMP + Ammonium  (cytosol)
   Genes: HMPREF1110_RS05350

3. dCTP aminohydrolase (dUMP-forming)
   dCTP + 2 H2O -> dUMP + Ammonium + Diphosphate  (cytosol)
   Genes: WP_000246102.1 or WP_000355921.1 or HMPREF1110_RS05095

4. Deoxycytidine Deaminase, EC 3.5.4.5
   Deoxycytidine + H2O + H+ -> Deoxyuridine + Ammonium  (cytosol)
   Genes: (WP_000246102.1 or HMPREF1110_RS05095 or WP_000355921.1) or HMPREF1110_RS10390

5. DUTP Diphosphatase, EC 3.6.1.-, 3.6.1.23, 3.6.1.9
   dUTP + H2O -> dUMP + H+ + Diphosphate  (cytosol)
   Genes: (WP_000702004.1 or HMPREF1110_RS04165) or (WP_000280775.1 or HMPREF1110_RS04560)

6. 5, 6-Dihydrouracil:NAD+ Oxidoreductase, EC 1.3.1.1
   5,6-dihydrouracil + NAD+ -> H+ + NADH + uracil  (cytosol)
   Genes: WP_001140495.1 or HMPREF1110_RS05240

7. Pyrimidine-Nucleoside Phosphorylase (Uracil), EC 2.4.2.2, 2.4.2.3
   phosphate + Uridine <-> alpha-D-Ribose 1-phosphate + uracil  (cytosol)
   Genes: (WP_001202958.1 or HMPREF1110_RS05105) or HMPREF1110_RS09290

8. pyrimidine nucleoside phosphorylase cytosine, EC 2.4.2.2
   cytosine + alpha-D-Ribose 1-phosphate <-> Cytidine + phosphate  (cytosol)
   Genes: WP_001202958.1 or HMPREF1110_RS05105

9. Cytidine Deaminase, EC 3.5.4.5
   Cytidine + H2O + H+ -> Ammonium + Uridine  (cytosol)
   Genes: (WP_000246102.1 or WP_000355921.1 or HMPREF1110_RS05095) or HMPREF1110_RS10390

10. 5, 6-Dihydrothymine:NAD+ Oxidoreductase, EC 1.3.1.1
   H+ + NADH + Thymine -> 5,6-dihydrothymine + NAD+  (cytosol)
   Genes: HMPREF1110_RS05240 or WP_001140495.1

Genes: WP_000438294.1, WP_000246102.1, WP_000355921.1, HMPREF1110_RS05095, HMPREF1110_RS10390, HMPREF1110_RS05350, WP_000702004.1, HMPREF1110_RS04165, WP_000280775.1, HMPREF1110_RS04560, WP_001202958.1, HMPREF1110_RS05105, HMPREF1110_RS09290, WP_001140495.1, HMPREF1110_RS05240